F_prausnitzii_A2165 (cumbof/muODE): tRNA charging
Organism: an organism or community that the file does not name
21 reactions and 21 genes.

1. L-Tyrosine:tRNA(Tyr) ligase (AMP-forming), EC 6.1.1.1
   ATP + L-Tyrosine + tRNA(Tyr) <=> PPi + H+ + AMP + L-Tyrosyl-tRNA(Tyr)  (cytosol)
   Genes: CP022479_1_262

2. L-Alanine:tRNA(Ala) ligase (AMP-forming), EC 6.1.1.7
   ATP + L-Alanine + tRNA(Ala) <=> PPi + H+ + AMP + L-Alanyl-tRNA  (cytosol)
   Genes: CP022479_1_775

3. L-Arginine:tRNA(Arg) ligase (AMP-forming), EC 6.1.1.19
   ATP + L-Arginine + tRNA(Arg) <=> PPi + H+ + AMP + L-Arginyl-tRNA  (cytosol)
   Genes: CP022479_1_2489

4. L-Aspartate:tRNAAsn ligase (AMP-forming), EC 6.1.1.23
   ATP + L-Aspartate + tRNA(Asn) => PPi + H+ + AMP + Asp-tRNA(Asn)  (cytosol)
   Genes: CP022479_1_152

5. L-Asparagine:tRNA(Asn) ligase (AMP-forming), EC 6.1.1.22
   ATP + L-Asparagine + tRNA(Asn) <=> PPi + H+ + AMP + Asn-tRNA(Asn)  (cytosol)
   Genes: CP022479_1_1315

6. L-Cysteine:tRNA(Cys) ligase (AMP-forming), EC 6.1.1.16
   ATP + L-Cysteine + tRNA(Cys) <=> PPi + H+ + AMP + L-Cysteinyl-tRNA(Cys)  (cytosol)
   Genes: CP022479_1_1427

7. L-Glutamine:tRNA(Gln) ligase (AMP-forming), EC 6.1.1.18
   ATP + L-Glutamine + tRNA(Gln) <=> PPi + H+ + AMP + Gln-tRNA(Gln)  (cytosol)
   Genes: CP022479_1_1160

8. Glycine:tRNA(Gly) ligase (AMP-forming), EC 6.1.1.14
   ATP + Glycine + tRNA(Gly) => PPi + H+ + AMP + Glycyl-tRNA(Gly)  (cytosol)
   Genes: CP022479_1_876

9. L-Histidine:tRNA(His) ligase (AMP-forming), EC 6.1.1.21
   ATP + L-Histidine + tRNA(His) <=> PPi + H+ + AMP + L-Histidyl-tRNA(His)  (cytosol)
   Genes: CP022479_1_2248

10. L-Isoleucine:tRNA(Ile) ligase (AMP-forming), EC 6.1.1.5
   ATP + L-Isoleucine + tRNA(Ile) => PPi + H+ + AMP + L-Isoleucyl-tRNA(Ile)  (cytosol)
   Genes: CP022479_1_1128 or CP022479_1_189

11. L-Leucine:tRNA(Leu) ligase (AMP-forming), EC 6.1.1.4
   ATP + L-Leucine + tRNA(Leu) <=> PPi + H+ + AMP + L-Leucyl-tRNA  (cytosol)
   Genes: CP022479_1_1128 or CP022479_1_990

12. L-Methionine:tRNAMet ligase (AMP-forming), EC 6.1.1.10
   ATP + L-Methionine + tRNA(Met) <=> PPi + H+ + AMP + L-Methionyl-tRNA  (cytosol)
   Genes: CP022479_1_930

13. L-Phenylalanine:tRNA(Ala) ligase (AMP-forming), EC 6.1.1.20
   ATP + L-Phenylalanine + tRNA(Phe) <=> PPi + H+ + AMP + L-Phenylalanyl-tRNA(Phe)  (cytosol)
   Genes: CP022479_1_2553 and CP022479_1_2554

14. L-Proline:tRNA(Pro) ligase (AMP-forming), EC 6.1.1.15
   ATP + L-Proline + tRNA(Pro) <=> PPi + 2 H+ + AMP + L-Prolyl-tRNA(Pro)  (cytosol)
   Genes: CP022479_1_687

15. L-Serine:tRNA(Ser) ligase (AMP-forming), EC 6.1.1.11
   ATP + L-Serine + tRNA(Ser) <=> PPi + 2 H+ + AMP + L-Seryl-tRNA(Ser)  (cytosol)
   Genes: CP022479_1_1737

16. L-Threonine:tRNA(Thr) ligase (AMP-forming), EC 6.1.1.3
   ATP + L-Threonine + tRNA(Thr) <=> PPi + 2 H+ + AMP + L-Threonyl-tRNA(Thr)  (cytosol)
   Genes: CP022479_1_1867

17. L-Tryptophan -tRNA(Trp) ligase (AMP-forming), EC 6.1.1.2
   ATP + L-Tryptophan + tRNA(Trp) => PPi + H+ + AMP + L-Tryptophanyl-tRNA(Trp)  (cytosol)
   Genes: CP022479_1_1794

18. L-Valine:tRNAVal ligase (AMP-forming), EC 6.1.1.9
   ATP + L-Valine + tRNA(Val) <=> PPi + H+ + AMP + L-Valyl-tRNA(Val)  (cytosol)
   Genes: CP022479_1_1128 or CP022479_1_189

19. L-Aspartate:tRNA(Asp) ligase (AMP-forming), EC 6.1.1.23
   ATP + L-Aspartate + tRNA(Asp) <=> PPi + H+ + AMP + L-Aspartyl-tRNA(Asp)  (cytosol)
   Genes: CP022479_1_152

20. L-Glutamate:tRNA(Glu) ligase (AMP-forming), EC 6.1.1.17
   ATP + L-Glutamate + tRNA-Glu => PPi + H+ + AMP + L-Glutamyl-tRNA-Glu  (cytosol)
   Genes: CP022479_1_1953

21. Lysyl-tRNA synthetase, EC 6.1.1.6
   ATP + L-Lysine + tRNA(Lys) <=> PPi + H+ + AMP + L-Lysine-tRNA (Lys)  (cytosol)
   Genes: CP022479_1_2187

Genes: CP022479_1_262, CP022479_1_775, CP022479_1_2489, CP022479_1_152, CP022479_1_1315, CP022479_1_1427, CP022479_1_1160, CP022479_1_876, CP022479_1_2248, CP022479_1_1128, CP022479_1_189, CP022479_1_990, CP022479_1_930, CP022479_1_2553, CP022479_1_2554, CP022479_1_687, CP022479_1_1737, CP022479_1_1867, CP022479_1_1794, CP022479_1_1953, CP022479_1_2187